Transport, periplasmatic in Treponema denticola ASLM (part 1 of 2)
Subsystem of AGORA2 Treponema denticola ASLM, a genome-scale metabolic model of Treponema denticola ASLM, version 2.01. It holds 277 reactions.

reaction | equation | compartment | EC | gene rule | PMID
meso-2,6-Diaminoheptanedioate diffusion extracellular to periplasm | meso-2,6-Diaminoheptanedioate [extracellular space] ⇌ meso-2,6-Diaminoheptanedioate [periplasm] | several | - | - | -
M-diaminopimelic acid ABC transport, periplasmatic | meso-2,6-Diaminoheptanedioate [periplasm] + ATP [cytosol] + H2O [cytosol] → meso-2,6-Diaminoheptanedioate [cytosol] + ADP [cytosol] + H+ [cytosol] + phosphate [cytosol] | several | - | - | -
2-Demethylmenaquinone 8 diffusion extracellular to periplasm | 2-Demethylmenaquinone 8 [extracellular space] ⇌ 2-Demethylmenaquinone 8 [periplasm] | several | - | - | -
2-Demethylmenaquinone 8 uptake via ABC transporter, periplasmatic | 2-Demethylmenaquinone 8 [periplasm] + ATP [cytosol] + H2O [cytosol] → 2-Demethylmenaquinone 8 [cytosol] + ADP [cytosol] + H+ [cytosol] + phosphate [cytosol] | several | - | - | -
4-hydroxybenzoate diffusion extracellular to periplasm | 4-hydroxybenzoate [extracellular space] ⇌ 4-hydroxybenzoate [periplasm] | several | - | - | -
4-Hydroxybenzoate transport via proton symport, periplasmatic | 4-hydroxybenzoate [periplasm] + H+ [periplasm] ⇌ 4-hydroxybenzoate [cytosol] + H+ [cytosol] | several | - | - | -
acetaldehyde diffusion extracellular to periplasm | Acetaldehyde [extracellular space] ⇌ Acetaldehyde [periplasm] | several | - | - | -
Acetaldehyde Reversible Transport, periplasmatic | Acetaldehyde [periplasm] ⇌ Acetaldehyde [cytosol] | several | - | - | -
N-acetyl-D-glucosamine diffusion extracellular to periplasm | N-acetyl-D-glucosamine [extracellular space] ⇌ N-acetyl-D-glucosamine [periplasm] | several | - | - | -
N-Acetyl-D-glucosamine transport via PEP:Pyr PTS, periplasmatic | N-acetyl-D-glucosamine [periplasm] + Phosphoenolpyruvate [cytosol] → N-acetyl-D-glucosamine 6-phosphate(2-) [cytosol] + Pyruvate [cytosol] | several | - | - | -
Transport of Pyruvate Reversible via Proton Symport, periplasmatic | H+ [periplasm] + Pyruvate [periplasm] ⇌ H+ [cytosol] + Pyruvate [cytosol] | several | - | - | -
acetate diffusion extracellular to periplasm | Acetate [extracellular space] ⇌ Acetate [periplasm] | several | - | - | -
acetate transporter, periplasmatic | Acetate [periplasm] ⇌ Acetate [cytosol] | several | - | - | -
Adenosylcobalamin diffusion extracellular to periplasm | Adenosylcobalamin [extracellular space] ⇌ Adenosylcobalamin [periplasm] | several | - | - | -
Adenosylcobalamin transport via ABC system, periplasmatic | Adenosylcobalamin [periplasm] + ATP [cytosol] + H2O [cytosol] → Adenosylcobalamin [cytosol] + ADP [cytosol] + H+ [cytosol] + phosphate [cytosol] | several | - | - | -
L-alanyl-L-aspartate diffusion extracellular to periplasm | L-alanyl-L-aspartate [extracellular space] ⇌ L-alanyl-L-aspartate [periplasm] | several | - | - | -
L-alanyl-L-aspartate transport via ABC system, periplasmatic | L-alanyl-L-aspartate [periplasm] + ATP [cytosol] + H2O [cytosol] → ADP [cytosol] + L-alanyl-L-aspartate [cytosol] + H+ [cytosol] + phosphate [cytosol] | several | - | - | -
L-alanyl-L-glutamine diffusion extracellular to periplasm | L-alanyl-L-glutamine [extracellular space] ⇌ L-alanyl-L-glutamine [periplasm] | several | - | - | -
L-alanyl-L-glutamine transport via ABC system, periplasmatic | L-alanyl-L-glutamine [periplasm] + ATP [cytosol] + H2O [cytosol] → ADP [cytosol] + L-alanyl-L-glutamine [cytosol] + H+ [cytosol] + phosphate [cytosol] | several | - | - | -
L-alanyl-L-glutamate diffusion extracellular to periplasm | L-alanyl-L-glutamate [extracellular space] ⇌ L-alanyl-L-glutamate [periplasm] | several | - | - | -
L-alanyl-L-glutamate transport via ABC system, periplasmatic | L-alanyl-L-glutamate [periplasm] + ATP [cytosol] + H2O [cytosol] → ADP [cytosol] + L-alanyl-L-glutamate [cytosol] + H+ [cytosol] + phosphate [cytosol] | several | - | - | -
L-alanylglycine diffusion extracellular to periplasm | L-alanylglycine [extracellular space] ⇌ L-alanylglycine [periplasm] | several | - | - | -
L-alanylglycine transport via ABC system, periplasmatic | L-alanylglycine [periplasm] + ATP [cytosol] + H2O [cytosol] → ADP [cytosol] + L-alanylglycine [cytosol] + H+ [cytosol] + phosphate [cytosol] | several | - | - | -
L-alanyl-L-histidine diffusion extracellular to periplasm | L-alanyl-L-histidine [extracellular space] ⇌ L-alanyl-L-histidine [periplasm] | several | - | - | -
L-alanyl-L-histidine transport via ABC system, periplasmatic | L-alanyl-L-histidine [periplasm] + ATP [cytosol] + H2O [cytosol] → ADP [cytosol] + L-alanyl-L-histidine [cytosol] + H+ [cytosol] + phosphate [cytosol] | several | - | - | -
L-alanyl-L-leucine diffusion extracellular to periplasm | L-alanyl-L-leucine [extracellular space] ⇌ L-alanyl-L-leucine [periplasm] | several | - | - | -
L-alanyl-L-leucine transport via ABC system, periplasmatic | L-alanyl-L-leucine [periplasm] + ATP [cytosol] + H2O [cytosol] → ADP [cytosol] + L-alanyl-L-leucine [cytosol] + H+ [cytosol] + phosphate [cytosol] | several | - | - | -
L-alanyl-L-threonine diffusion extracellular to periplasm | L-alanyl-L-threonine [extracellular space] ⇌ L-alanyl-L-threonine [periplasm] | several | - | - | -
L-alanyl-L-threonine transport via ABC system, periplasmatic | L-alanyl-L-threonine [periplasm] + ATP [cytosol] + H2O [cytosol] → ADP [cytosol] + L-alanyl-L-threonine [cytosol] + H+ [cytosol] + phosphate [cytosol] | several | - | - | -
L-alanine diffusion extracellular to periplasm | L-alanine [extracellular space] ⇌ L-alanine [periplasm] | several | - | - | -
L-Alanine Reversible Transport via Proton Symport, periplasmatic | L-alanine [periplasm] + H+ [periplasm] ⇌ L-alanine [cytosol] + H+ [cytosol] | several | - | - | -
D-Arabinose diffusion extracellular to periplasm | D-Arabinose [extracellular space] ⇌ D-Arabinose [periplasm] | several | - | - | -
Arbutin diffusion extracellular to periplasm | Arbutin [extracellular space] ⇌ Arbutin [periplasm] | several | - | - | -
arbutin transport via PEP:Pyr PTS, periplasmatic | Arbutin [periplasm] + Phosphoenolpyruvate [cytosol] → Arbutin 6-phosphate [cytosol] + Pyruvate [cytosol] | several | - | - | -
L-arginine diffusion extracellular to periplasm | L-arginine [extracellular space] ⇌ L-arginine [periplasm] | several | - | - | -
L-arganine reversible transport via proton symport, periplasmatic | L-arginine [periplasm] + H+ [periplasm] ⇌ L-arginine [cytosol] + H+ [cytosol] | several | - | - | -
Arsenobetaine diffusion extracellular to periplasm | Arsenobetaine [extracellular space] ⇌ Arsenobetaine [periplasm] | several | - | - | -
arsenobetaine transport in via proton symport, periplasmatic | Arsenobetaine [periplasm] + H+ [periplasm] ⇌ Arsenobetaine [cytosol] + H+ [cytosol] | several | - | - | -
L-asparagine diffusion extracellular to periplasm | L-asparagine [extracellular space] ⇌ L-asparagine [periplasm] | several | - | - | -
L-asparagine reversible transport via proton symport, periplasmatic | L-asparagine [periplasm] + H+ [periplasm] ⇌ L-asparagine [cytosol] + H+ [cytosol] | several | - | - | -
arsenite diffusion extracellular to periplasm | arsenite [extracellular space] ⇌ arsenite [periplasm] | several | - | - | -
arsenite transport via diffusion, periplasmatic | arsenite [periplasm] ⇌ arsenite [cytosol] | several | - | - | -
arsenate diffusion extracellular to periplasm | arsenate [extracellular space] ⇌ arsenate [periplasm] | several | - | - | -
Arsenate transport via permease, periplasmatic | arsenate [periplasm] ⇌ arsenate [cytosol] | several | - | - | -
Biotin diffusion extracellular to periplasm | Biotin [extracellular space] ⇌ Biotin [periplasm] | several | - | - | -
Biotin transport via ABC system, periplasmatic | ATP [cytosol] + Biotin [periplasm] + H2O [cytosol] → ADP [cytosol] + Biotin [cytosol] + H+ [cytosol] + phosphate [cytosol] | several | - | - | -
butyrate diffusion extracellular to periplasm | Butyrate [extracellular space] ⇌ Butyrate [periplasm] | several | - | - | -
Butyrate Transport via Proton Symport, Reversible, periplasmatic | Butyrate [periplasm] + H+ [periplasm] ⇌ Butyrate [cytosol] + H+ [cytosol] | several | - | - | -
calcium(2+) diffusion extracellular to periplasm | calcium(2+) [extracellular space] ⇌ calcium(2+) [periplasm] | several | 3.6.3.8 | - | -
Calcium transport via proton antiport, irreversible, periplasmatic | calcium(2+) [periplasm] + H+ [cytosol] → calcium(2+) [cytosol] + H+ [periplasm] | several | - | - | -
Cob(I)alamin diffusion extracellular to periplasm | Cob(I)alamin [extracellular space] ⇌ Cob(I)alamin [periplasm] | several | - | - | -
Cob(1)alamin transport via ABC system, periplasmatic | ATP [cytosol] + Cob(I)alamin [periplasm] + H2O [cytosol] → ADP [cytosol] + Cob(I)alamin [cytosol] + H+ [cytosol] + phosphate [cytosol] | several | 3.6.3.33 | - | -
Cob(II)alamin diffusion extracellular to periplasm | Cob(II)alamin [extracellular space] ⇌ Cob(II)alamin [periplasm] | several | - | - | -
Cob(II)alamin transport via ABC system, periplasmatic | ATP [cytosol] + Cob(II)alamin [periplasm] + H2O [cytosol] → ADP [cytosol] + Cob(II)alamin [cytosol] + H+ [cytosol] + phosphate [cytosol] | several | - | - | -
cadmium transport out via ABC system, periplasmatic | ATP [cytosol] + Cadmium [cytosol] + H2O [cytosol] → ADP [cytosol] + Cadmium [periplasm] + H+ [cytosol] + phosphate [cytosol] | several | - | - | -
Cadmium diffusion extracellular to periplasm | Cadmium [extracellular space] ⇌ Cadmium [periplasm] | several | - | - | -
L-cysteinylglycine diffusion extracellular to periplasm | L-cysteinylglycine [extracellular space] ⇌ L-cysteinylglycine [periplasm] | several | - | - | -
L-cysteinylglycine transport via ABC system, periplasmatic | ATP [cytosol] + L-cysteinylglycine [periplasm] + H2O [cytosol] → ADP [cytosol] + L-cysteinylglycine [cytosol] + H+ [cytosol] + phosphate [cytosol] | several | - | - | -
Cholesterol uptake (extracellular), periplasmatic | cholesterol [periplasm] → cholesterol [cytosol] | several | - | - | -
Citrate diffusion extracellular to periplasm | Citrate [extracellular space] ⇌ Citrate [periplasm] | several | - | - | -
Active Transport, periplasmatic | Citrate [periplasm] + H+ [periplasm] ⇌ Citrate [cytosol] + H+ [cytosol] | several | - | - | -
Chloride diffusion extracellular to periplasm | Chloride [extracellular space] ⇌ Chloride [periplasm] | several | - | - | -
Major Facilitator(MFS) TCDB:2.A.1.14.6, periplasmatic | Chloride [periplasm] ⇌ Chloride [cytosol] | several | - | - | -
carbon dioxide diffusion extracellular to periplasm | CO2 [extracellular space] ⇌ CO2 [periplasm] | several | - | - | -
CO2 Transporter via Diffusion, periplasmatic | CO2 [periplasm] ⇌ CO2 [cytosol] | several | - | - | -
Co2+ diffusion extracellular to periplasm | Co2+ [extracellular space] ⇌ Co2+ [periplasm] | several | - | - | -
cobalt transport in/out via permease (no H+), periplasmatic | Co2+ [cytosol] ⇌ Co2+ [periplasm] | several | - | - | -
chromate transport out via proton antiport, periplasmatic | chromate [cytosol] + H+ [periplasm] ⇌ chromate [periplasm] + H+ [cytosol] | several | - | - | -
chromate diffusion extracellular to periplasm | chromate [extracellular space] ⇌ chromate [periplasm] | several | - | - | -
Cu2+ diffusion extracellular to periplasm | Cu2+ [extracellular space] ⇌ Cu2+ [periplasm] | several | - | - | -
Copper transport via ABC system, periplasmatic | ATP [cytosol] + Cu2+ [periplasm] + H2O [cytosol] → ADP [cytosol] + Cu2+ [cytosol] + H+ [cytosol] + phosphate [cytosol] | several | - | - | -
Copper export via ATPase, periplasmatic | ATP [cytosol] + Cu2+ [cytosol] + H2O [cytosol] → ADP [cytosol] + Cu2+ [periplasm] + H+ [cytosol] + phosphate [cytosol] | several | - | - | -
L-cysteine diffusion extracellular to periplasm | L-cysteine [extracellular space] ⇌ L-cysteine [periplasm] | several | - | - | -
L-cysteine reversible transport via proton symport, periplasmatic | L-cysteine [periplasm] + H+ [periplasm] ⇌ L-cysteine [cytosol] + H+ [cytosol] | several | - | - | -
Gemcitabine diffusion extracellular to periplasm | Gemcitabine [extracellular space] ⇌ Gemcitabine [periplasm] | several | - | - | -
Gemcitabine (2,2-difluorodeoxycytidine) Purine nucleoside ABC transporter, periplasmatic | ATP [cytosol] + Gemcitabine [periplasm] + H2O [cytosol] → ADP [cytosol] + Gemcitabine [cytosol] + H+ [cytosol] + phosphate [cytosol] | several | - | - | -
2,2-Difluorodeoxyuridine export, periplasmatic | 2,2-Difluorodeoxyuridine [cytosol] → 2,2-Difluorodeoxyuridine [periplasm] | several | - | - | -
2,2-Difluorodeoxyuridine diffusion extracellular to periplasm | 2,2-Difluorodeoxyuridine [extracellular space] ⇌ 2,2-Difluorodeoxyuridine [periplasm] | several | - | - | -
2-deoxy-D-ribose diffusion extracellular to periplasm | 2-deoxy-D-ribose [extracellular space] ⇌ 2-deoxy-D-ribose [periplasm] | several | - | - | -
Deoxyribose transport via ABC system, periplasmatic | ATP [cytosol] + 2-deoxy-D-ribose [periplasm] + H2O [cytosol] → ADP [cytosol] + 2-deoxy-D-ribose [cytosol] + H+ [cytosol] + phosphate [cytosol] | several | - | - | -
ethanol diffusion extracellular to periplasm | Ethanol [extracellular space] ⇌ Ethanol [periplasm] | several | - | - | -
ethanol reversible transport via proton symport, periplasmatic | Ethanol [periplasm] + H+ [periplasm] ⇌ Ethanol [cytosol] + H+ [cytosol] | several | - | - | -
Fe2+ diffusion extracellular to periplasm | Fe2+ [extracellular space] ⇌ Fe2+ [periplasm] | several | - | - | -
iron (II) transport via ABC system, periplasmatic | ATP [cytosol] + Fe2+ [periplasm] + H2O [cytosol] → ADP [cytosol] + Fe2+ [cytosol] + H+ [cytosol] + phosphate [cytosol] | several | - | - | -
Fe3+ diffusion extracellular to periplasm | Fe3+ [extracellular space] ⇌ Fe3+ [periplasm] | several | - | - | -
iron (III) transport via ABC system, periplasmatic | ATP [cytosol] + Fe3+ [periplasm] + H2O [cytosol] → ADP [cytosol] + Fe3+ [cytosol] + H+ [cytosol] + phosphate [cytosol] | several | 3.6.3.30 | - | -
Folate diffusion extracellular to periplasm | Folate [extracellular space] ⇌ Folate [periplasm] | several | - | - | -
FOLt, periplasmatic | Folate [periplasm] + H+ [periplasm] ⇌ Folate [cytosol] + H+ [cytosol] | several | - | - | -
Formate diffusion extracellular to periplasm | Formate [extracellular space] ⇌ Formate [periplasm] | several | - | - | -
formate transport via diffusion, periplasmatic | Formate [periplasm] ⇌ Formate [cytosol] | several | - | - | -
D-Fructose diffusion extracellular to periplasm | D-Fructose [extracellular space] ⇌ D-Fructose [periplasm] | several | - | - | -
D-fructose transport via PEP:Pyr PTS, periplasmatic | D-Fructose [periplasm] + Phosphoenolpyruvate [cytosol] → D-Fructose 1-phosphate [cytosol] + Pyruvate [cytosol] | several | - | - | -
Fumarate diffusion extracellular to periplasm | Fumarate [extracellular space] ⇌ Fumarate [periplasm] | several | - | - | -
fumarate irreversible transport via symport, periplasmatic | Fumarate [periplasm] + H+ [periplasm] → Fumarate [cytosol] + H+ [cytosol] | several | - | - | -
galactitol diffusion extracellular to periplasm | galactitol [extracellular space] ⇌ galactitol [periplasm] | several | - | - | -
Galactitol transport via PEP:Pyr PTS, periplasmatic | galactitol [periplasm] + Phosphoenolpyruvate [cytosol] → Galactitol 1-phosphate [cytosol] + Pyruvate [cytosol] | several | - | - | -
D-Galactose diffusion extracellular to periplasm | D-Galactose [extracellular space] ⇌ D-Galactose [periplasm] | several | - | - | -
D-galactose transport via ABC system, periplasmatic | ATP [cytosol] + D-Galactose [periplasm] + H2O [cytosol] → ADP [cytosol] + D-Galactose [cytosol] + H+ [cytosol] + phosphate [cytosol] | several | 3.6.3.17 | - | -
Galactose Transport (Uniport), periplasmatic | D-Galactose [periplasm] ⇌ D-Galactose [cytosol] | several | - | - | -
D-Glucosamine diffusion extracellular to periplasm | D-Glucosamine [extracellular space] ⇌ D-Glucosamine [periplasm] | several | - | - | -
D-glucosamine transport via PEP:Pyr PTS, periplasmatic | D-Glucosamine [periplasm] + Phosphoenolpyruvate [cytosol] → D-Glucosamine 6-phosphate [cytosol] + Pyruvate [cytosol] | several | - | - | -
D-glucose diffusion extracellular to periplasm | D-glucose [extracellular space] ⇌ D-glucose [periplasm] | several | - | - | -
D-glucose transport via ABC system, periplasmatic | ATP [cytosol] + D-glucose [periplasm] + H2O [cytosol] → ADP [cytosol] + D-glucose [cytosol] + H+ [cytosol] + phosphate [cytosol] | several | 3.6.3.17 | - | -
D-glucose transport via PEP:Pyr PTS, periplasmatic | D-glucose [periplasm] + Phosphoenolpyruvate [cytosol] → D-Glucose 6-phosphate [cytosol] + Pyruvate [cytosol] | several | - | - | -
L-glutamine diffusion extracellular to periplasm | L-glutamine [extracellular space] ⇌ L-glutamine [periplasm] | several | - | - | -
L-glutamine reversible transport via proton symport, periplasmatic | L-glutamine [periplasm] + H+ [periplasm] ⇌ L-glutamine [cytosol] + H+ [cytosol] | several | - | - | -
Glutarate diffusion extracellular to periplasm | Glutarate [extracellular space] ⇌ Glutarate [periplasm] | several | - | - | -
Glutarate transport via proton symport, reversible, periplasmatic | Glutarate [periplasm] + H+ [periplasm] ⇌ Glutarate [cytosol] + H+ [cytosol] | several | - | - | -
L-glutamate diffusion extracellular to periplasm | L-glutamate [extracellular space] ⇌ L-glutamate [periplasm] | several | - | - | -
L-glutamate transport via proton symport, reversible, periplasmatic | L-glutamate [periplasm] + H+ [periplasm] ⇌ L-glutamate [cytosol] + H+ [cytosol] | several | - | - | -
Na+/glutamate symport (reversible), periplasmatic | L-glutamate [periplasm] + Sodium [periplasm] ⇌ L-glutamate [cytosol] + Sodium [cytosol] | several | - | - | -
Glycyl-L-asparagine diffusion extracellular to periplasm | Glycyl-L-asparagine [extracellular space] ⇌ Glycyl-L-asparagine [periplasm] | several | - | - | -
Glycyl-L-asparagine transport via ABC system, periplasmatic | ATP [cytosol] + Glycyl-L-asparagine [periplasm] + H2O [cytosol] → ADP [cytosol] + Glycyl-L-asparagine [cytosol] + H+ [cytosol] + phosphate [cytosol] | several | - | - | -
Glycyl-L-aspartate diffusion extracellular to periplasm | Glycyl-L-aspartate [extracellular space] ⇌ Glycyl-L-aspartate [periplasm] | several | - | - | -
Glycyl-L-aspartate transport via ABC system, periplasmatic | ATP [cytosol] + Glycyl-L-aspartate [periplasm] + H2O [cytosol] → ADP [cytosol] + Glycyl-L-aspartate [cytosol] + H+ [cytosol] + phosphate [cytosol] | several | - | - | -
glycine betaine diffusion extracellular to periplasm | glycine betaine [extracellular space] ⇌ glycine betaine [periplasm] | several | - | - | -
Glycine betaine transport via ABC system, periplasmatic | ATP [cytosol] + glycine betaine [periplasm] + H2O [cytosol] → ADP [cytosol] + glycine betaine [cytosol] + H+ [cytosol] + phosphate [cytosol] | several | - | - | -
Glycine betaine transport via proton symport, reversible, periplasmatic | glycine betaine [periplasm] + H+ [periplasm] ⇌ glycine betaine [cytosol] + H+ [cytosol] | several | - | - | -
Gly-Cys diffusion extracellular to periplasm | Gly-Cys [extracellular space] ⇌ Gly-Cys [periplasm] | several | - | - | -
Gly-Cys ABC transporter, periplasmatic | ATP [cytosol] + Gly-Cys [periplasm] + H2O [cytosol] → ADP [cytosol] + Gly-Cys [cytosol] + H+ [cytosol] + phosphate [cytosol] | several | - | - | -
Glycyl-L-glutamine diffusion extracellular to periplasm | Glycyl-L-glutamine [extracellular space] ⇌ Glycyl-L-glutamine [periplasm] | several | - | - | -
Glycyl-L-glutamine transport via ABC system, periplasmatic | ATP [cytosol] + Glycyl-L-glutamine [periplasm] + H2O [cytosol] → ADP [cytosol] + Glycyl-L-glutamine [cytosol] + H+ [cytosol] + phosphate [cytosol] | several | - | - | -
Glycyl-L-glutamate diffusion extracellular to periplasm | Glycyl-L-glutamate [extracellular space] ⇌ Glycyl-L-glutamate [periplasm] | several | - | - | -
Glycyl-L-glutamate transport via ABC system, periplasmatic | ATP [cytosol] + Glycyl-L-glutamate [periplasm] + H2O [cytosol] → ADP [cytosol] + Glycyl-L-glutamate [cytosol] + H+ [cytosol] + phosphate [cytosol] | several | - | - | -
Glycylleucine diffusion extracellular to periplasm | Glycylleucine [extracellular space] ⇌ Glycylleucine [periplasm] | several | - | - | -
Transport of Glycylleucine by the Apical Pept1 Amino Acid Transporters, periplasmatic | Glycylleucine [periplasm] + H+ [periplasm] → Glycylleucine [cytosol] + H+ [cytosol] | several | - | - | -
Glycyl-L-methionine diffusion extracellular to periplasm | Glycyl-L-methionine [extracellular space] ⇌ Glycyl-L-methionine [periplasm] | several | - | - | -
Glycyl-L-methionine transport via ABC system, periplasmatic | ATP [cytosol] + Glycyl-L-methionine [periplasm] + H2O [cytosol] → ADP [cytosol] + Glycyl-L-methionine [cytosol] + H+ [cytosol] + phosphate [cytosol] | several | - | - | -
Glycylphenylalanine diffusion extracellular to periplasm | Glycylphenylalanine [extracellular space] ⇌ Glycylphenylalanine [periplasm] | several | - | - | -
Glycyl-L-phenylalanine transport via ABC system, periplasmatic | ATP [cytosol] + Glycylphenylalanine [periplasm] + H2O [cytosol] → ADP [cytosol] + Glycylphenylalanine [cytosol] + H+ [cytosol] + phosphate [cytosol] | several | - | - | -
Glycylproline diffusion extracellular to periplasm | Glycylproline [extracellular space] ⇌ Glycylproline [periplasm] | several | - | - | -
Glycyl-L-proline transport via ABC system, periplasmatic | ATP [cytosol] + Glycylproline [periplasm] + H2O [cytosol] → ADP [cytosol] + Glycylproline [cytosol] + H+ [cytosol] + phosphate [cytosol] | several | - | - | -
Glycyl-L-tyrosine diffusion extracellular to periplasm | Glycyl-L-tyrosine [extracellular space] ⇌ Glycyl-L-tyrosine [periplasm] | several | - | - | -
Glycyl-L-tyrosine transport via ABC system, periplasmatic | ATP [cytosol] + Glycyl-L-tyrosine [periplasm] + H2O [cytosol] → ADP [cytosol] + Glycyl-L-tyrosine [cytosol] + H+ [cytosol] + phosphate [cytosol] | several | - | - | -